CoA synthesis in Lactobacillus paracasei subsp paracasei Lpp49
Subsystem of AGORA2 Lactobacillus paracasei subsp paracasei Lpp49, a genome-scale metabolic model of Lactobacillus paracasei subsp paracasei Lpp49, version 2.01. It holds 10 reactions and 10 genes.
Reactions are grouped by the subsystem they have in other AGORA2 strains.

1. 2 dehydropantoate formaldehyde lyase 3 methyl 2 oxobutanoate forming (2DHPL)
   2-Dehydropantoate <=> 3-methyl-2-oxobutanoate + formaldehyde  (cytoplasm)
   Genes: LPP49_RS11290

2. acyl-carrier protein synthase (ACPS1), EC 2.7.8.7
   apoprotein + CoA => acyl carrier protein + H+ + adenosine 3,5-bismonophosphate(4-)  (cytoplasm)
   Genes: LPP49_RS04930 or LPP49_RS09465 or WP_016382567.1

3. 2-dehydropantoate 2-reductase (DPR), EC 1.1.1.169
   2-Dehydropantoate + H+ + NADPH => NADP+ + (R)-Pantoate  (cytoplasm)
   Genes: 1256213.3.2253.peg

4. Pantothenate Kinase (PNTK), EC 2.7.1.33
   ATP + (R)-Pantothenate => D-4-Phosphopantothenate + ADP + H+  (cytoplasm)
   Genes: 1256213.3.1981_7.peg

5. Phosphopantothenate-Cysteine Ligase (PPNCL3), EC 6.3.2.-, 6.3.2.5
   D-4-Phosphopantothenate + ATP + L-cysteine => N-((R)-4-Phosphopantothenoyl)-L-cysteine + AMP + H+ + Diphosphate  (cytoplasm)
   Genes: LPP49_RS09115

6. Phosphopantothenoylcysteine Decarboxylase (PPCDC), EC 4.1.1.36
   N-((R)-4-Phosphopantothenoyl)-L-cysteine + H+ => CO2 + Pantetheine 4-phosphate  (cytoplasm)
   Genes: 1256213.3.1009.peg

7. Phosphopantetheine Adenylyltransferase (Ec 2.7.7.3) (PTPAT)
   ATP + H+ + Pantetheine 4-phosphate => Dephospho-CoA + Diphosphate  (cytoplasm)
   Genes: 1256213.3.2594_15.peg

8. Dephospho Coenzyme A Kinase (DPCOAK), EC 2.7.1.24
   ATP + Dephospho-CoA => ADP + CoA + H+  (cytoplasm)
   Genes: 1256213.3.517_12.peg

9. ATP:Pantothenate 4-Phosphotransferase (r0578), EC 2.7.1.33
   ATP + pantetheine <=> ADP + H+ + Pantetheine 4-phosphate  (cytoplasm)
   Genes: 1256213.3.1981_7.peg

10. (R)-4-Phosphopantothenate:L-Cysteine Ligase Ec:6.3.2.5 (r0671)
   D-4-Phosphopantothenate + CTP + L-cysteine => N-((R)-4-Phosphopantothenoyl)-L-cysteine + CMP + H+ + Diphosphate  (cytoplasm)
   Genes: 1256213.3.1009.peg

Genes: LPP49_RS11290, LPP49_RS04930, LPP49_RS09465, WP_016382567.1, 1256213.3.517_12.peg, 1256213.3.2253.peg, 1256213.3.1981_7.peg, 1256213.3.1009.peg, LPP49_RS09115, 1256213.3.2594_15.peg